Thiamine metabolism - Brucella sp. BO3
KEGG pathway brub00730
Organism: Brucella sp. BO3 (Prokaryotes > Bacteria > Alphaproteobacteria > Brucella)
Derived from the reference map by orthology, which does not show that the pathway is active here.
Only part of this genome's gene assignments is listed here.
Class: Metabolism > Metabolism of cofactors and vitamins

## Reactions
* 4-Amino-2-methyl-5-(phosphooxymethyl)pyrimidine => 4-Amino-5-hydroxymethyl-2-methylpyrimidine diphosphate. ATP + 4-Amino-2-methyl-5-(phosphooxymethyl)pyrimidine <=> ADP + 4-Amino-5-hydroxymethyl-2-methylpyrimidine diphosphate (R04509, EC 2.7.4.7). Catalysed by hydroxymethylpyrimidine/phosphomethylpyrimidine kinase: thiD (GRI33_01135).
* Thiamin monophosphate => Thiamine. Thiamin monophosphate + H2O <=> Thiamine + Orthophosphate (R02135, EC 3.1.3.1). Catalysed by alkaline phosphatase: phoA (GRI33_05500).
* Thiamine => Thiamin diphosphate. ATP + Thiamine <=> AMP + Thiamin diphosphate (R00619, EC 2.7.6.2). Catalysed by thiamine pyrophosphokinase: GRI33_08660.
* 4-Amino-5-hydroxymethyl-2-methylpyrimidine => 4-Amino-2-methyl-5-(phosphooxymethyl)pyrimidine. ATP + 4-Amino-5-hydroxymethyl-2-methylpyrimidine <=> ADP + 4-Amino-2-methyl-5-(phosphooxymethyl)pyrimidine (R03471, EC 2.7.1.49). Catalysed by hydroxymethylpyrimidine/phosphomethylpyrimidine kinase: thiD.
* Thiamine => 4-Amino-5-hydroxymethyl-2-methylpyrimidine + 5-(2-Hydroxyethyl)-4-methylthiazole. Thiamine + H2O <=> 4-Amino-5-hydroxymethyl-2-methylpyrimidine + 5-(2-Hydroxyethyl)-4-methylthiazole + H+ (R02133, EC 3.5.99.2). Catalysed by thiaminase (transcriptional activator TenA): tenA (GRI33_01105).
* 4-Amino-5-aminomethyl-2-methylpyrimidine => 4-Amino-5-hydroxymethyl-2-methylpyrimidine. 4-Amino-5-aminomethyl-2-methylpyrimidine + H2O <=> 4-Amino-5-hydroxymethyl-2-methylpyrimidine + Ammonia (R09993, EC 3.5.99.2). Catalysed by thiaminase (transcriptional activator TenA): tenA.
